iJL197 (jclachance/iJL208): genome-scale metabolic model of an organism or community that the file does not name
File iJL208_2018_12_06_13:31:40.json in the GitHub repository jclachance/iJL208.

The model has 362 reactions, 355 metabolites and 203 genes. Metabolites by compartment: cytosol 268, extracellular space 87.

Subsystems (reactions, genes):
- Extracellular exchange: 83, 0
- Transport: 64, 42
- Nucleotide Salvage Pathway: 62, 31
- tRNA Charging: 22, 26
- Membrane Lipid Metabolism: 17, 13
- Amino acid salvage: 17, 7
- Cofactor and Prosthetic Group Biosynthesis: 16, 14
- Inorganic Ion Transport and Metabolism: 15, 11
- Glycolysis/Gluconeogenesis: 12, 15
- Alternate Carbon Metabolism: 11, 13
- Cell Enveloppe Biosynthesis: 8, 6
- Glycerophospholipid Metabolism: 5, 4
- Folate Metabolism: 5, 3
- Reactions with no subsystem: 5, 2
- Pentose Phosphate Pathway: 5, 5
- Intracellular demand: 4, 0
- Oxydoreduction balance: 4, 3
- Pyruvate Metabolism: 3, 3
- Biomass and maintenance functions: 2, 0
- Energy Metabolism: 1, 8
- Sulfur Metabolism: 1, 1

Biomass reaction Biomass objective function: 0.0004 10-Formyltetrahydrofolate [cytosol] + 0.0141109 1,2-Diacyl-sn-glycerol [cytosol] + 0.001 5-Formyltetrahydrofolate [cytosol] + 0.3199 Capsular polysaccharide M. florum [extracellular space] + 0.342076 L-Alanyl-tRNA(Ala) [cytosol] + 2.228e-12 S-Adenosyl-L-methionine [cytosol] + 0.0815901 L-Arginyl-tRNA(Arg) [cytosol] + 0.001 L-ascorbate-6-phosphate [cytosol] + 0.339866 L-Asparaginyl-tRNA(Asn) [cytosol] + 0.205108 L-Aspartyl-tRNA(Asp) [cytosol] + 0.160537 ATP [cytosol] + 0.0032 Calcium [cytosol] + 0.004737 Chloride [cytosol] + 0.001 Cardiolipin [cytosol] + 0.000576 Coenzyme A [cytosol] + 0.003158 Co2+ [cytosol] + 0.000120796 N-acylsphingosine/Ceramide [cytosol] + 0.117192 CTP [cytosol] + 0.0394483 L-Cysteinyl-tRNA(Cys) [cytosol] + 0.0626996 dATP [cytosol] + 0.0246069 dCTP [cytosol] + 0.0224071 dGTP [cytosol] + 0.0641777 dTTP [cytosol] + Flavin adenine dinucleotide oxidized [cytosol] + 0.0034 Fe3+ [cytosol] + 2.228e-12 N-Formylmethionyl-tRNA [cytosol] + 0.118348 L-Glutaminyl-tRNA(Gln) [cytosol] + 0.26136 L-Glutamyl-tRNA(Glu) [cytosol] + 0.414111 Glycyl-tRNA(Gly) [cytosol] + 0.150266 GTP [cytosol] + 0.0453561 L-Histidyl-tRNA(His) [cytosol] + 0.520291 L-Isoleucyl-tRNA(Ile) [cytosol] + 0.7063 potassium [cytosol] + 0.451932 L-Leucyl-tRNA(Leu) [cytosol] + 0.001 lipoate (protein bound) [cytosol] + 4.15326e-05 LysoPhosphatidylinositol 3,4,5-triphosphate [cytosol] + 0.399367 L-Lysine-tRNA (Lys) [cytosol] + 0.100479 L-Methionyl-tRNA (Met) [cytosol] + 0.1017 magnesium [cytosol] + 0.000223 5,10-Methylenetetrahydrofolate [cytosol] + 0.003158 Mn2+ [cytosol] + 0.003158 Molybdate [cytosol] + 0.001 Sodium [cytosol] + 0.0009 Nicotinamide adenine dinucleotide [cytosol] + 0.0162 Nicotinamide adenine dinucleotide phosphate [cytosol] + 0.003158 Nickel [cytosol] + 0.001 Ornithine [cytosol] + 5.09027e-05 1,2-dioctadecanoyl-sn-glycerol 3-phosphate/Phosphatidic acid [cytosol] + 0.000302875 Phosphatidylinositol 3,4,5-triphosphate [cytosol] + 6.97993e-05 1-Phosphatidyl-D-myo-inositol [cytosol] + 0.001 Pantetheine 4'-phosphate [cytosol] + 0.00395416 Phosphatidylcholine [cytosol] + 0.00172846 Phosphatidylglycerol [cytosol] + 0.230462 L-Phenylalanyl-tRNA(Phe) [cytosol] + 0.124751 L-Prolyl-tRNA(Pro) [cytosol] + 0.035 Putrescine [cytosol] + 0.000223 Riboflavin [cytosol] + 0.001 Sulfur [cytosol] + 0.376359 L-Seryl-tRNA(Ser) [cytosol] + 0.00686844 Sphingomyelin betaine [cytosol] + 0.007 Spermidine [cytosol] + 0.000223 5,6,7,8-Tetrahydrofolate [cytosol] + 0.000223 Thiamine diphosphate [cytosol] + 0.25926 L-Threonyl-tRNA(Thr) [cytosol] + 0.0393932 L-Tryptophanyl-tRNA(Trp) [cytosol] + 0.138592 L-Tyrosyl-tRNA(Tyr) [cytosol] + 0.135523 UTP [cytosol] + 0.305255 L-Valyl-tRNA(Val) [cytosol] + 0.003158 Zinc [cytosol] => 0.118348 L-Glutamyl-tRNA(Gln) [cytosol] + 0.342076 tRNA(Ala) [cytosol] + 0.0815901 tRNA(Arg) [cytosol] + 0.339866 tRNA(Asn) [cytosol] + 0.205108 tRNA(Asp) [cytosol] + 0.0394483 tRNA(Cys) [cytosol] + 0.26136 tRNA (Glu) [cytosol] + 0.414111 tRNA(Gly) [cytosol] + 0.0453561 tRNA(His) [cytosol] + 0.520291 tRNA(Ile) [cytosol] + 0.451932 tRNA(Leu) [cytosol] + 0.399367 tRNA(Lys) [cytosol] + 0.100479 tRNA(Met) [cytosol] + 0.230462 tRNA(Phe) [cytosol] + 0.124751 tRNA(Pro) [cytosol] + 0.376359 tRNA(Ser) [cytosol] + 0.25926 tRNA(Thr) [cytosol] + 0.0393932 tRNA(Trp) [cytosol] + 0.138592 tRNA(Tyr) [cytosol] + 0.305255 tRNA(Val) [cytosol]